Pathway: 2-Oxocarboxylic acid metabolism - Taurulus bubalis (long-spined sea-scorpion)
KEGG pathway tbu01210
Organism: Taurulus bubalis (long-spined sea-scorpion)
Projected from a reference pathway through KEGG orthologs, so not all of it need apply to this organism.
Only part of this genome's gene assignments is listed here.
Class: Pathway map

Citrate cycle, first carbon oxidation, oxaloacetate => 2-oxoglutarate (module M00010, partly present)
1) Oxaloacetate + Acetyl-CoA => Citrate. Reaction R00351.
2) Citrate => Isocitrate. Citrate <=> cis-Aconitate + H2O (R01325, EC 4.2.1.3). Catalysed by aconitate hydratase: aco1 (306734269), LOC306749880 (306749880), aco2 (306752673). Then: Isocitrate <=> cis-Aconitate + H2O (R01900, EC 4.2.1.3). Catalysed by aconitate hydratase: aco1, LOC306749880, aco2. Alternatively: Citrate <=> Isocitrate (R01324, EC 4.2.1.3). Catalysed by aconitate hydratase: aco1, LOC306749880, aco2.
3) Isocitrate => 2-Oxoglutarate. Isocitrate + NAD+ <=> 2-Oxoglutarate + CO2 + NADH + H+ (R00709, EC 1.1.1.41). Catalysed by isocitrate dehydrogenase (NAD+): idh3b (306736916), idh3a (306741235), idh3g (306743087), LOC306747945 (306747945).

Further reactions
- N-Acetylornithine => L-Ornithine. N-Acetylornithine + H2O <=> Acetate + L-Ornithine (R00669, EC 3.5.1.14). Catalysed by aminoacylase: LOC306736732 (306736732).
- Links 2-Oxoglutarate + L-Phenylalanine and L-Glutamate + Phenylpyruvate. L-Phenylalanine + 2-Oxoglutarate <=> Phenylpyruvate + L-Glutamate (R00694, EC 2.6.1.1). Catalysed by aspartate aminotransferase, mitochondrial: LOC306734980 (306734980).
- Links 2-Oxoglutarate + L-Tyrosine and L-Glutamate + 3-(4-Hydroxyphenyl)pyruvate. L-Tyrosine + 2-Oxoglutarate <=> 3-(4-Hydroxyphenyl)pyruvate + L-Glutamate (R00734, EC 2.6.1.1). Catalysed by aspartate aminotransferase, mitochondrial: LOC306734980.
- 2-Oxoglutarate => Succinyl-CoA. 2-Oxoglutarate + CoA + NAD+ <=> Succinyl-CoA + CO2 + NADH + H+ (R08549, EC 1.2.1.105). Catalysed by 2-oxoglutarate dehydrogenase E1 component: LOC306739977 (306739977), ogdhl (306746774); dihydrolipoyl dehydrogenase: dld (306741303).
- 2-Oxoadipate => Glutaryl-CoA. 2-Oxoadipate + CoA + NAD+ <=> Glutaryl-CoA + CO2 + NADH + H+ (R01933, EC 1.2.1.-). Catalysed by dihydrolipoyl dehydrogenase: dld.
- 2-Oxoadipate <=> L-2-Aminoadipate. L-2-Aminoadipate + 2-Oxoglutarate <=> 2-Oxoadipate + L-Glutamate (R01939, EC 2.6.1.39). Catalysed by kynurenine/2-aminoadipate aminotransferase: aadat (306734751).
- Pyruvate => Acetyl-CoA. Pyruvate + CoA + NAD+ <=> Acetyl-CoA + CO2 + NADH + H+ (R00209, EC 1.2.1.104). Catalysed by pyruvate dehydrogenase E1 component subunit beta: pdhb (306736140); dihydrolipoyl dehydrogenase: dld.
- 3-Methyl-2-oxobutanoic acid => 2-Methylpropanoyl-CoA. 3-Methyl-2-oxobutanoic acid + CoA + NAD+ <=> 2-Methylpropanoyl-CoA + CO2 + NADH + H+ (R01210, EC 1.2.1.25). Catalysed by 2-oxoisovalerate dehydrogenase E1 component subunit alpha: bckdha (306742336); dihydrolipoyl dehydrogenase: dld.
- (S)-3-Methyl-2-oxopentanoic acid => (S)-2-Methylbutanoyl-CoA. (S)-3-Methyl-2-oxopentanoic acid + CoA + NAD+ <=> (S)-2-Methylbutanoyl-CoA + CO2 + NADH + H+ (R03171, EC 1.2.1.25). Catalysed by 2-oxoisovalerate dehydrogenase E1 component subunit alpha: bckdha; dihydrolipoyl dehydrogenase: dld.
- Oxaloacetate <=> L-Aspartate. L-Aspartate + 2-Oxoglutarate <=> Oxaloacetate + L-Glutamate (R00355, EC 2.6.1.1). Catalysed by aspartate aminotransferase, mitochondrial: LOC306734980.
- 4-Methyl-2-oxopentanoate => 3-Methylbutanoyl-CoA. 4-Methyl-2-oxopentanoate + CoA + NAD+ <=> 3-Methylbutanoyl-CoA + CO2 + NADH + H+ (R01651, EC 1.2.1.25). Catalysed by 2-oxoisovalerate dehydrogenase E1 component subunit alpha: bckdha; dihydrolipoyl dehydrogenase: dld.
- L-Alanine <=> Pyruvate. L-Alanine + Glyoxylate <=> Pyruvate + Glycine (R00369, EC 2.6.1.44). Catalysed by alanine-glyoxylate transaminase / serine-glyoxylate transaminase / serine-pyruvate transaminase: agxta (306738670), agxtb (306739439).

Modules complete in this genome
- Citrate cycle, second carbon oxidation, 2-oxoglutarate => oxaloacetate (M00011)
